Organism: Saccharomyces cerevisiae S288C
Source: YMDB

Reactions of these enzymes among the pathway's metabolites:
1. PA(10:0/18:0) + Hydrogen Ion + Cytidine triphosphate => Pyrophosphate + CDP-DG(10:0/18:0); enzyme: Phosphatidate cytidylyltransferase (CDS1), Phosphatidate cytidylyltransferase, mitochondrial (TAM41)
2. CDP-DG(10:0/18:0) + Glycerol 3-phosphate => PGP(16:0/16:0) + Hydrogen Ion + Cytidine monophosphate; enzyme: CDP-diacylglycerol--glycerol-3-phosphate 3-phosphatidyltransferase (PGS1)
3. PGP(16:0/16:0) + water => phosphate + PG(16:0/16:0); enzyme: Phosphatidylglycerophosphatase GEP4, mitochondrial (GEP4)
4. PG(16:0/16:0) + CDP-DG(20:0/22:1(9Z)) => Cytidine monophosphate + Hydrogen Ion + CL(10:0/18:0/20:0/22:1(9Z)); enzyme: Cardiolipin synthase (CRD1)
5. CL(10:0/18:0/20:0/22:1(9Z)) => 1-MLCL(0:0/10:0/18:0/20:0); enzyme: Cld1p (N1P9W4)
6. 2-MLCL(10:0/18:0/20:0/0:0) => CL(10:0/18:0/20:0/22:1(9Z)); enzyme: Taz1p (N1NWI7)

Proteins:
Probable 1-acyl-sn-glycerol-3-phosphate acyltransferase (SLC1, YDL052C, P33333); Glycerol-3-phosphate O-acyltransferase 1 (GPT1, YBL011W, P32784); Glycerol-3-phosphate O-acyltransferase 2 (GPT2, YKR067W, P36148); Lysophospholipid acyltransferase (ALE1, YOR175C, Q08548); CDP-diacylglycerol--glycerol-3-phosphate 3-phosphatidyltransferase (PGS1, YCL004W, P25578); Phosphatidate cytidylyltransferase (CDS1, YBR029C, P38221); Cardiolipin synthase (CRD1, YDL142C, Q07560); Lipase 5 (TGL5, YOR081C, Q12043); Lipase 4 (TGL4, YKR089C, P36165); Phosphatidylglycerophosphatase GEP4, mitochondrial (GEP4, YHR100C, P38812); Taz1p (N1NWI7); Cld1p (N1P9W4); Mitochondrial distribution and morphology protein 35 (MDM35, YKL053C-A, O60200); Mitochondrial distribution and morphology protein 10 (MDM10, YAL010C, P18409); Maintenance of mitochondrial morphology protein 1 (MMM1, YLL006W, P41800); Mitochondrial distribution and morphology protein 34 (MDM34, YGL219C, P53083); Phosphatidate cytidylyltransferase, mitochondrial (TAM41, YGR046W, P53230); Protein UPS1, mitochondrial (UPS1, YLR193C, Q05776); Lysophosphatidic acid:oleoyl-CoA acyltransferase 1 (LOA1, YPR139C, Q06508); Mitochondrial distribution and morphology protein 12 (MDM12, YOL009C, Q92328)

Metabolites:
Coenzyme A; Glycerol 3-phosphate; Pyrophosphate; LPA(16:0/0:0); Cytidine triphosphate; Palmityl-CoA; Dihydroxyacetone phosphate; Cytidine monophosphate; NADPH; NADP; hexadec-2-enoyl-CoA; palmitoyl-CoA; hydron; water; phosphate; PA(16:0/16:1(9Z)); CL(10:0/18:0/20:0/22:1(9Z)); 1-MLCL(0:0/10:0/18:0/20:0); 2-MLCL(10:0/18:0/20:0/0:0); CDP-DG(10:0/18:0); CDP-DG(20:0/22:1(9Z)); PA(10:0/18:0); PGP(16:0/16:0); PG(16:0/16:0); Glycerone phosphate

Pathway: Cardiolipin Biosynthesis CL(10:0/18:0/20:0/22:1(9Z)) (PW005663)